A KEGG organism pathway
Organism: Aphelocoma coerulescens (scrub jay) (Eukaryotes > Animals > Birds > Passeriformes)
Projected from a reference pathway through KEGG orthologs, so not all of it need apply to this organism.
Only part of this genome's gene assignments is listed here.

Reaction sequence 1:
Step 1: ADP => dADP. dADP + Thioredoxin disulfide + H2O <=> Thioredoxin + ADP (R02017, EC 1.17.4.1). Catalysed by ribonucleoside-diphosphate reductase subunit M1: RRM1 (138104897); ribonucleoside-diphosphate reductase subunit M2: RRM2B (138105376), RRM2 (138108643).
Step 2: dADP <=> dATP. ATP + dADP <=> ADP + dATP (R01137, EC 2.7.4.6). Catalysed by nucleoside-diphosphate kinase: NME7 (138112537), 138120506.
Step 3: New starting compound: GDP => dGDP. dGDP + Thioredoxin disulfide + H2O <=> GDP + Thioredoxin (R02019, EC 1.17.4.1). Catalysed by ribonucleoside-diphosphate reductase subunit M1: RRM1; ribonucleoside-diphosphate reductase subunit M2: RRM2B, RRM2.
Step 4: dGDP <=> dGTP. ATP + dGDP <=> ADP + dGTP (R01857, EC 2.7.4.6). Catalysed by nucleoside-diphosphate kinase: NME7, 138120506.
Step 5: New starting compound: CDP => dCDP. dCDP + Thioredoxin disulfide + H2O <=> Thioredoxin + CDP (R02024, EC 1.17.4.1). Catalysed by ribonucleoside-diphosphate reductase subunit M1: RRM1; ribonucleoside-diphosphate reductase subunit M2: RRM2B, RRM2.
Step 6: dCDP <=> dCTP. ATP + dCDP <=> ADP + dCTP (R02326, EC 2.7.4.6). Catalysed by nucleoside-diphosphate kinase: NME7, 138120506.
Step 7: New starting compound: UDP <=> dUDP. dUDP + Thioredoxin disulfide + H2O <=> Thioredoxin + UDP (R02018, EC 1.17.4.1). Catalysed by ribonucleoside-diphosphate reductase subunit M1: RRM1; ribonucleoside-diphosphate reductase subunit M2: RRM2B, RRM2.
Step 8: dUDP <=> dUTP. ATP + dUDP <=> ADP + dUTP (R02331, EC 2.7.4.6). Catalysed by nucleoside-diphosphate kinase: NME7, 138120506.

Reaction sequence 2:
Step 1: AMP => IMP. AMP + H2O <=> IMP + Ammonia (R00181, EC 3.5.4.6). Catalysed by AMP deaminase: AMPD2 (138099028), AMPD1 (138099045), AMPD3 (138111271).
Step 2: IMP => Inosine. IMP + H2O <=> Inosine + Orthophosphate (R01126, EC 3.1.3.5). Catalysed by 5'-nucleotidase: NT5C1B (138108672), 138111359, NT5C2 (138112595), NT5M (138118764), NT5C (138119971), 138121820, NT5C1A (138122015); 5'-nucleotidase: NT5E (138108484).
Step 3: From the substrate of step 1: AMP => Adenosine. AMP + H2O <=> Adenosine + Orthophosphate (R00183, EC 3.1.3.5). Catalysed by 5'-nucleotidase: NT5C1B, 138111359, NT5C2, NT5M, NT5C, 138121820, NT5C1A; 5'-nucleotidase: NT5E.
Step 4: Adenosine => Inosine. Adenosine + H2O <=> Inosine + Ammonia (R01560, EC 3.5.4.4). Catalysed by adenosine deaminase: ADA (138121070); purine-nucleoside/S-methyl-5'-thioadenosine phosphorylase / adenosine deaminase: LACC1 (138108039); adenosine deaminase CECR1: ADA2 (138104402).
Step 5: Inosine <=> Hypoxanthine. Inosine + Orthophosphate <=> Hypoxanthine + alpha-D-Ribose 1-phosphate (R01863, EC 2.4.2.1). Catalysed by purine-nucleoside phosphorylase: PNP (138100683), 138117160; purine-nucleoside/S-methyl-5'-thioadenosine phosphorylase / adenosine deaminase: LACC1.
Step 6: Hypoxanthine => Xanthine. Hypoxanthine + NAD+ + H2O <=> Xanthine + NADH + H+ (R01768, EC 1.17.1.4). Catalysed by xanthine dehydrogenase/oxidase: XDH (138107728). Alternatively: Hypoxanthine + Oxygen + H2O <=> Xanthine + Hydrogen peroxide (R01769, EC 1.17.3.2). Catalysed by xanthine dehydrogenase/oxidase: XDH.
Step 7: Xanthine => Urate. Xanthine + NAD+ + H2O <=> Urate + NADH + H+ (R02103, EC 1.17.1.4). Catalysed by xanthine dehydrogenase/oxidase: XDH. Alternatively: Xanthine + H2O + Oxygen <=> Urate + Hydrogen peroxide (R02107, EC 1.17.3.2). Catalysed by xanthine dehydrogenase/oxidase: XDH.

Reaction sequence 3:
Step 1: IMP => N6-(1,2-Dicarboxyethyl)-AMP. GTP + IMP + L-Aspartate <=> GDP + Orthophosphate + N6-(1,2-Dicarboxyethyl)-AMP (R01135, EC 6.3.4.4). Catalysed by adenylosuccinate synthase: ADSS2 (138107971), ADSS1 (138111904).
Step 2: N6-(1,2-Dicarboxyethyl)-AMP => AMP. N6-(1,2-Dicarboxyethyl)-AMP <=> Fumarate + AMP (R01083, EC 4.3.2.2). Catalysed by adenylosuccinate lyase: ADSL (138104024).
Step 3: AMP <=> ADP. ATP + AMP <=> 2 ADP (R00127, EC 2.7.4.3). Catalysed by adenylate kinase: AK7 (138111824), AK5 (138114047), AK4 (138114323), AK1 (138119762), AK8 (138119818), AK2 (138121898); adenylate kinase: AK6 (138103126). Alternatively: Nucleoside triphosphate + AMP <=> NDP + ADP (R00333, EC 2.7.4.10). Catalysed by nucleoside-triphosphate--adenylate kinase: AK3 (138103716).
Step 4: ADP <=> ATP. ATP + NDP <=> ADP + Nucleoside triphosphate (R00331, EC 2.7.4.6). Catalysed by nucleoside-diphosphate kinase: NME7, 138120506.

Reaction sequence 4:
Step 1: IMP => Xanthosine 5'-phosphate. IMP + NAD+ + H2O <=> Xanthosine 5'-phosphate + NADH + H+ (R01130, EC 1.1.1.205). Catalysed by IMP dehydrogenase: IMPDH1 (138104501), IMPDH2 (138117856).
Step 2: Xanthosine 5'-phosphate => GMP. ATP + Xanthosine 5'-phosphate + Ammonia <=> AMP + Diphosphate + GMP (R01230, EC 6.3.5.2). Catalysed by GMP synthase (glutamine-hydrolysing): GMPS (138114988). Alternatively: ATP + Xanthosine 5'-phosphate + L-Glutamine + H2O <=> AMP + Diphosphate + GMP + L-Glutamate (R01231, EC 6.3.5.2). Catalysed by GMP synthase (glutamine-hydrolysing): GMPS.
Step 3: GMP <=> GDP. ATP + GMP <=> ADP + GDP (R00332, EC 2.7.4.8). Catalysed by guanylate kinase: GUK1 (138106145).
Step 4: GDP <=> GTP. ATP + GDP <=> ADP + GTP (R00330, EC 2.7.4.6). Catalysed by nucleoside-diphosphate kinase: NME7, 138120506.

Reaction sequence 5:
Step 1: UMP <=> UDP. ATP + UMP <=> ADP + UDP (R00158, EC 2.7.4.14). Catalysed by UMP-CMP kinase: CMPK1 (138114185); UMP-CMP kinase 2, mitochondrial: CMPK2 (138107068).
Step 2: UDP <=> UTP. ATP + UDP <=> ADP + UTP (R00156, EC 2.7.4.6). Catalysed by nucleoside-diphosphate kinase: NME7, 138120506.
Step 3: UTP => CTP. ATP + UTP + Ammonia <=> ADP + Orthophosphate + CTP (R00571, EC 6.3.4.2). Catalysed by CTP synthase: CTPS2 (138104155), CTPS1 (138122023). Alternatively: ATP + UTP + L-Glutamine + H2O <=> ADP + Orthophosphate + CTP + L-Glutamate (R00573, EC 6.3.4.2). Catalysed by CTP synthase: CTPS2, CTPS1.
Step 4: CTP <=> CDP. ATP + CDP <=> ADP + CTP (R00570, EC 2.7.4.6). Catalysed by nucleoside-diphosphate kinase: NME7, 138120506.

Reaction sequence 6 (genes listed for only part of it):
Step 1: UDP <=> dUDP. Reaction R02018 (RRM1, RRM2B, RRM2), as in step 7 of reaction sequence 1.
Step 2: dUDP <=> dUTP. Reaction R02331 (NME7, 138120506), as in step 8 of reaction sequence 1.
Step 3: dUTP => dUMP. Reaction R02100.
Step 4: dUMP => dTMP. dUMP + 5,10-Methylenetetrahydrofolate <=> Dihydrofolate + dTMP (R02101, EC 2.1.1.45). Catalysed by thymidylate synthase: TYMS (138105886).
Step 5: dTMP => dTDP. ATP + dTMP <=> ADP + dTDP (R02094, EC 2.7.4.9). Catalysed by dTMP kinase: DTYMK (138114512).
Step 6: dTDP <=> dTTP. ATP + dTDP <=> ADP + dTTP (R02093, EC 2.7.4.6). Catalysed by nucleoside-diphosphate kinase: NME7, 138120506.

Reaction sequence 7:
Step 1: GMP => Guanosine. GMP + H2O <=> Guanosine + Orthophosphate (R01227, EC 3.1.3.5). Catalysed by 5'-nucleotidase: NT5C1B, 138111359, NT5C2, NT5M, NT5C, 138121820, NT5C1A; 5'-nucleotidase: NT5E.
Step 2: Guanosine <=> Guanine. Guanosine + Orthophosphate <=> Guanine + alpha-D-Ribose 1-phosphate (R02147, EC 2.4.2.1). Catalysed by purine-nucleoside phosphorylase: PNP, 138117160; purine-nucleoside/S-methyl-5'-thioadenosine phosphorylase / adenosine deaminase: LACC1.
Step 3: Guanine => Xanthine. Guanine + H2O <=> Xanthine + Ammonia (R01676, EC 3.5.4.3). Catalysed by guanine deaminase: GDA (138103308).
Step 4: Xanthine => Urate. Reaction R02103 (XDH), as in step 7 of reaction sequence 2. Alternatively: Reaction R02107 (XDH), as in step 7 of reaction sequence 2.

Further reactions:
* Adenine <=> AMP. AMP + Diphosphate <=> Adenine + 5-Phospho-alpha-D-ribose 1-diphosphate (R00190, EC 2.4.2.7). Catalysed by adenine phosphoribosyltransferase: APRT (138117159).
* Hypoxanthine => IMP. IMP + Diphosphate <=> Hypoxanthine + 5-Phospho-alpha-D-ribose 1-diphosphate (R01132, EC 2.4.2.8). Catalysed by hypoxanthine phosphoribosyltransferase: HPRT1 (138110381).
* GDP => GMP. GDP + H2O <=> GMP + Orthophosphate (R00328, EC 3.6.1.6). Catalysed by ectonucleoside triphosphate diphosphohydrolase 5/6: ENTPD6 (138107682), ENTPD5 (138111680); soluble calcium-activated nucleotidase 1: CANT1 (138120210); ectonucleoside triphosphate diphosphohydrolase 4: ENTPD4 (138121640).
* GMP => IMP. IMP + Ammonia + NADP+ <=> GMP + NADPH + H+ (R01134, EC 1.7.1.7). Catalysed by GMP reductase: GMPR (138106813).
* Deoxyguanosine => dGMP. ATP + Deoxyguanosine <=> ADP + dGMP (R01967, EC 2.7.1.113). Catalysed by deoxycitidine/deoxyadenosine/deoxyguanosine kinase: DCK (138109263), 138118112; deoxyguanosine kinase: DGUOK (138121791).
* dGMP => Deoxyguanosine. dGMP + H2O <=> Deoxyguanosine + Orthophosphate (R01968, EC 3.1.3.5, 3.1.3.89). Catalysed by 5'-nucleotidase: NT5C1B, 138111359, NT5C2, NT5M, NT5C, 138121820, NT5C1A; 5'-deoxynucleotidase: HDDC2 (138108331); 5'-nucleotidase: NT5E.
* Deoxyguanosine <=> Guanine. Deoxyguanosine + Orthophosphate <=> Guanine + 2-Deoxy-D-ribose 1-phosphate (R01969, EC 2.4.2.1). Catalysed by purine-nucleoside phosphorylase: PNP, 138117160.
* Guanine => GMP. GMP + Diphosphate <=> Guanine + 5-Phospho-alpha-D-ribose 1-diphosphate (R01229, EC 2.4.2.8). Catalysed by hypoxanthine phosphoribosyltransferase: HPRT1.
* dGMP <=> dGDP. ATP + dGMP <=> ADP + dGDP (R02090, EC 2.7.4.8). Catalysed by guanylate kinase: GUK1.
* UMP => Uridine. UMP + H2O <=> Uridine + Orthophosphate (R00963, EC 3.1.3.5). Catalysed by 5'-nucleotidase: NT5C1B, 138111359, NT5C2, NT5M, NT5C, 138121820, NT5C1A; 5'-nucleotidase: NT5E.
* Uridine => UMP. ATP + Uridine <=> ADP + UMP (R00964, EC 2.7.1.48). Catalysed by uridine kinase: 138108822, UCK2 (138113738), UCK1 (138119530), UCKL1 (138120851).
* Uridine => UMP. GTP + Uridine <=> GDP + UMP (R00968, EC 2.7.1.48). Catalysed by uridine kinase: 138108822, UCK2, UCK1, UCKL1.
* Uridine <=> Uracil. Uridine + Orthophosphate <=> Uracil + alpha-D-Ribose 1-phosphate (R01876, EC 2.4.2.3). Catalysed by uridine phosphorylase: UPP1 (138104854), UPP2 (138113261).
* CMP => Cytidine. CMP + H2O <=> Cytidine + Orthophosphate (R00511, EC 3.1.3.5). Catalysed by 5'-nucleotidase: NT5C1B, 138111359, NT5C2, NT5M, NT5C, 138121820, NT5C1A; 5'-nucleotidase: NT5E.
* Cytidine => CMP. ATP + Cytidine <=> ADP + CMP (R00513, EC 2.7.1.48). Catalysed by uridine kinase: 138108822, UCK2, UCK1, UCKL1.
* CMP <=> CDP. ATP + CMP <=> ADP + CDP (R00512, EC 2.7.4.14). Catalysed by UMP-CMP kinase: CMPK1; UMP-CMP kinase 2, mitochondrial: CMPK2.
* Cytidine => CMP. GTP + Cytidine <=> GDP + CMP (R00517, EC 2.7.1.48). Catalysed by uridine kinase: 138108822, UCK2, UCK1, UCKL1.
* Cytidine => Uridine. Cytidine + H2O <=> Uridine + Ammonia (R01878, EC 3.5.4.5). Catalysed by cytidine deaminase: CDA (138121326).
* dCMP => dUMP. dCMP + H2O <=> dUMP + Ammonia (R01663, EC 3.5.4.12). Catalysed by dCMP deaminase: DCTD (138109770).
* dUMP => dUDP. ATP + dUMP <=> ADP + dUDP (R02098, EC 2.7.4.9). Catalysed by dTMP kinase: DTYMK.
* dUMP => Deoxyuridine. dUMP + H2O <=> Deoxyuridine + Orthophosphate (R02102, EC 3.1.3.5, 3.1.3.89). Catalysed by 5'-nucleotidase: NT5C1B, 138111359, NT5C2, NT5M, NT5C, 138121820, NT5C1A; 5'-deoxynucleotidase: HDDC2; 5'-nucleotidase: NT5E.
* Deoxyuridine => dUMP. ATP + Deoxyuridine <=> ADP + dUMP (R02099, EC 2.7.1.21). Catalysed by thymidine kinase: TK2 (138117127), TK1 (138119967).
* dCMP => Deoxycytidine. dCMP + H2O <=> Deoxycytidine + Orthophosphate (R01664, EC 3.1.3.5, 3.1.3.89). Catalysed by 5'-nucleotidase: NT5C1B, 138111359, NT5C2, NT5M, NT5C, 138121820, NT5C1A; 5'-deoxynucleotidase: HDDC2; 5'-nucleotidase: NT5E.
* Deoxycytidine => dCMP. ATP + Deoxycytidine <=> ADP + dCMP (R01666, EC 2.7.1.74). Catalysed by deoxycitidine/deoxyadenosine/deoxyguanosine kinase: DCK, 138118112.
* dCMP <=> dCDP. ATP + dCMP <=> ADP + dCDP (R01665, EC 2.7.4.14). Catalysed by UMP-CMP kinase: CMPK1; UMP-CMP kinase 2, mitochondrial: CMPK2.
* Deoxycytidine => Deoxyuridine. Deoxycytidine + H2O <=> Deoxyuridine + Ammonia (R02485, EC 3.5.4.5). Catalysed by cytidine deaminase: CDA.
* dTMP => Thymidine. dTMP + H2O <=> Thymidine + Orthophosphate (R01569, EC 3.1.3.5, 3.1.3.89). Catalysed by 5'-nucleotidase: NT5C1B, 138111359, NT5C2, NT5M, NT5C, 138121820, NT5C1A; 5'-deoxynucleotidase: HDDC2; 5'-nucleotidase: NT5E.
* Thymidine => dTMP. ATP + Thymidine <=> ADP + dTMP (R01567, EC 2.7.1.21). Catalysed by thymidine kinase: TK2, TK1.
* Thymidine <=> Thymine. Thymidine + Orthophosphate <=> Thymine + 2-Deoxy-D-ribose 1-phosphate (R01570, EC 2.4.2.4). Catalysed by thymidine phosphorylase: TYMP (138104507).
* dTTP => dTMP. dTTP + H2O <=> dTMP + Diphosphate (R11323, EC 3.6.1.9, 3.6.1.-). Catalysed by ectonucleotide pyrophosphatase/phosphodiesterase family member 1/3: 138108305, ENPP3 (138108306); putative bifunctional nucleoside triphosphate pyrophosphatase / methyltransferase: ASMTL (138106422).
* Adenosine <=> AMP. ATP + Adenosine <=> ADP + AMP (R00185, EC 2.7.1.20). Catalysed by adenosine kinase: ADK (138112378).
* Adenosine <=> Adenine. Adenosine + Orthophosphate <=> Adenine + alpha-D-Ribose 1-phosphate (R01561, EC 2.4.2.1). Catalysed by purine-nucleoside phosphorylase: PNP, 138117160; purine-nucleoside/S-methyl-5'-thioadenosine phosphorylase / adenosine deaminase: LACC1.
* Xanthine => Xanthosine 5'-phosphate. Xanthosine 5'-phosphate + Diphosphate <=> Xanthine + 5-Phospho-alpha-D-ribose 1-diphosphate (R02142, EC 2.4.2.8). Catalysed by hypoxanthine phosphoribosyltransferase: HPRT1.
* Xanthosine 5'-phosphate => Xanthosine. Xanthosine 5'-phosphate + H2O <=> Xanthosine + Orthophosphate (R02719, EC 3.1.3.5). Catalysed by 5'-nucleotidase: NT5C1B, 138111359, NT5C2, NT5M, NT5C, 138121820, NT5C1A; 5'-nucleotidase: NT5E.
* Xanthosine <=> Xanthine. Xanthosine + Orthophosphate <=> Xanthine + alpha-D-Ribose 1-phosphate (R02297, EC 2.4.2.1). Catalysed by purine-nucleoside phosphorylase: PNP, 138117160.
* ATP => ADP. ATP + H2O <=> ADP + Orthophosphate (R00086, EC 3.6.1.15, 3.6.1.-). Catalysed by adenosinetriphosphatase: ENTPD2 (138119853); nucleoside-triphosphatase: NTPCR (138108115).
* ATP => AMP. ATP + H2O <=> AMP + Diphosphate (R00087, EC 3.6.1.9). Catalysed by ectonucleotide pyrophosphatase/phosphodiesterase family member 1/3: 138108305, ENPP3.
* GTP => GMP. GTP + H2O <=> GMP + Diphosphate (R00426, EC 3.6.1.9). Catalysed by ectonucleotide pyrophosphatase/phosphodiesterase family member 1/3: 138108305, ENPP3.
* UTP => UMP. UTP + H2O <=> UMP + Diphosphate (R00662, EC 3.6.1.9, 3.6.1.-). Catalysed by ectonucleotide pyrophosphatase/phosphodiesterase family member 1/3: 138108305, ENPP3; putative bifunctional nucleoside triphosphate pyrophosphatase / methyltransferase: ASMTL.
* CTP => CMP. CTP + H2O <=> CMP + Diphosphate (R00515, EC 3.6.1.9, 3.6.1.-). Catalysed by ectonucleotide pyrophosphatase/phosphodiesterase family member 1/3: 138108305, ENPP3; putative bifunctional nucleoside triphosphate pyrophosphatase / methyltransferase: ASMTL.
* XTP => Xanthosine 5'-phosphate. XTP + H2O <=> Xanthosine 5'-phosphate + Diphosphate (R02720, EC 3.6.1.66). Catalysed by XTP/dITP diphosphohydrolase: ITPA (138113769).
* dIDP <=> dITP. ATP + dIDP <=> ADP + dITP (R03530, EC 2.7.4.6). Catalysed by nucleoside-diphosphate kinase: NME7, 138120506.
* dITP => 2'-Deoxyinosine 5'-phosphate. dITP + H2O <=> 2'-Deoxyinosine 5'-phosphate + Diphosphate (R03531, EC 3.6.1.66). Catalysed by XTP/dITP diphosphohydrolase: ITPA.
* 2'-Deoxyinosine 5'-phosphate => Deoxyinosine. 2'-Deoxyinosine 5'-phosphate + H2O <=> Deoxyinosine + Orthophosphate (R12958, EC 3.1.3.5, 3.1.3.89). Catalysed by 5'-nucleotidase: NT5C1B, 138111359, NT5C2, NT5M, NT5C, 138121820, NT5C1A; 5'-deoxynucleotidase: HDDC2; 5'-nucleotidase: NT5E.
* Deoxyinosine <=> Hypoxanthine. Deoxyinosine + Orthophosphate <=> Hypoxanthine + 2-Deoxy-D-ribose 1-phosphate (R02748, EC 2.4.2.1). Catalysed by purine-nucleoside phosphorylase: PNP, 138117160.
* dIDP => 2'-Deoxyinosine 5'-phosphate. dIDP + H2O <=> 2'-Deoxyinosine 5'-phosphate + Orthophosphate (R10235, EC 3.6.1.64). Catalysed by U8 snoRNA-decapping enzyme: 138100270.
* IDP <=> ITP. ATP + IDP <=> ADP + ITP (R00722, EC 2.7.4.6). Catalysed by nucleoside-diphosphate kinase: NME7, 138120506.
* IDP => IMP. IDP + H2O <=> IMP + Orthophosphate (R00961, EC 3.6.1.6, 3.6.1.64). Catalysed by ectonucleoside triphosphate diphosphohydrolase 5/6: ENTPD6, ENTPD5; soluble calcium-activated nucleotidase 1: CANT1; ectonucleoside triphosphate diphosphohydrolase 4: ENTPD4; U8 snoRNA-decapping enzyme: 138100270.
* dAMP <=> dADP. ATP + dAMP <=> ADP + dADP (R01547, EC 2.7.4.3). Catalysed by adenylate kinase: AK7, AK5, AK4, AK1, AK8, AK2; adenylate kinase: AK6.
* dAMP => Deoxyadenosine. dAMP + H2O <=> Deoxyadenosine + Orthophosphate (R02088, EC 3.1.3.5, 3.1.3.89). Catalysed by 5'-nucleotidase: NT5C1B, 138111359, NT5C2, NT5M, NT5C, 138121820, NT5C1A; 5'-deoxynucleotidase: HDDC2; 5'-nucleotidase: NT5E.
* Deoxyadenosine => dAMP. ATP + Deoxyadenosine <=> ADP + dAMP (R02089, EC 2.7.1.76). Catalysed by deoxycitidine/deoxyadenosine/deoxyguanosine kinase: DCK, 138118112.
* Deoxyadenosine => Deoxyinosine. Deoxyadenosine + H2O <=> Deoxyinosine + Ammonia (R02556, EC 3.5.4.4). Catalysed by adenosine deaminase: ADA; adenosine deaminase CECR1: ADA2.
* Deoxyadenosine <=> Adenine. Deoxyadenosine + Orthophosphate <=> Adenine + 2-Deoxy-D-ribose 1-phosphate (R02557, EC 2.4.2.1). Catalysed by purine-nucleoside phosphorylase: PNP, 138117160.

This pathway is Nucleotide metabolism - Aphelocoma coerulescens (scrub jay).
KEGG pathway acoe01232
Class: Pathway map

Modules complete in this genome:
* Adenine ribonucleotide biosynthesis, IMP => ADP,ATP (M00049)
* Guanine ribonucleotide biosynthesis, IMP => GDP,GTP (M00050)
* Pyrimidine ribonucleotide biosynthesis, UMP => UDP/UTP,CDP/CTP (M00052)
* Deoxyribonucleotide biosynthesis, ADP/GDP/CDP/UDP => dATP/dGTP/dCTP/dUTP (M00053)
* Pyrimidine deoxyribonucleotide biosynthesis, UDP => dTTP (M00938)
* Guanine ribonucleotide degradation, GMP => Urate (M00959)
* Adenine ribonucleotide degradation, AMP => Urate (M00958)
